Fructose and mannose metabolism in Salmonella enterica subsp enterica serovar Agona str 29 O 08
Subsystem of AGORA2 Salmonella enterica subsp enterica serovar Agona str 29 O 08, a genome-scale metabolic model of Salmonella enterica subsp enterica serovar Agona str 29 O 08, version 2.01. It holds 29 reactions and 58 genes.

reaction | equation | compartment | EC | gene rule | PMID
AMPGPH: alpha-D-mannosyl-3-phosphoglycerate phosphohydrolase | 2-(alpha-D-Mannosyl)-3-phosphoglycerate + H2O ⇌ H+ + 2(alpha-D-Mannosyl)-D-glycerate + phosphate | cytosol | - | WP_000127031.1 | -
DF2PP: D-Fructose 2-phosphate phosphatase | beta-D-Fructose 2-phosphate + H2O ⇌ D-Fructose + H+ + phosphate | cytosol | - | WP_000830109.1 | -
HEX7: Hexokinase (D-Fructose:ATP) | ATP + D-Fructose → ADP + D-Fructose 6-phosphate + H+ | cytosol | 2.7.1.1, 2.7.1.4 | SA29_RS17590 or WP_024140341.1 | -
ADP1P: ADP:D-fructose-6-phosphate 1-phosphotransferase | ADP + D-Fructose 6-phosphate ⇌ AMP + D-Fructose 1,6-bisphosphate + H+ | cytosol | - | WP_001520529.1 or SA29_RS23825 or WP_000350272.1 or SA29_RS21400 or WP_000844730.1 | -
M1PD: mannitol-1-phosphate 5-dehydrogenase | D-Mannitol 1-phosphate + NAD+ ⇌ D-Fructose 6-phosphate + H+ + NADH | cytosol | 1.1.1.17 | (WP_031602417.1 or SA29_RS21125) or (WP_031602417.1 or SA29_RS21125) | -
MAN6PI: Mannose-6-Phosphate Isomerase | D-Mannose 6-phosphate ⇌ D-Fructose 6-phosphate | cytosol | 5.3.1.8 | SA29_RS17570 or SA29_RS13805 or WP_001170625.1 or SA29_RS11035 or SA29_RS22295 | -
SBTPD: sorbitol-6-phosphate dehydrogenase | NAD+ + D-Sorbitol 6-phosphate ⇌ D-Fructose 6-phosphate + H+ + NADH | cytosol | 1.1.1.140 | SA29_RS19980 or SA29_RS19980 | -
KHK: Ketohexokinase | ATP + D-Fructose → ADP + D-Fructose 1-phosphate + H+ | cytosol | 2.7.1.3 | SA29_RS18905 | -
FBA2: D-Fructose 1-Phosphate D-Glyceraldehyde-3-Phosphate-Lyase | D-Fructose 1-phosphate ⇌ Dihydroxyacetone phosphate + D-Glyceraldehyde | cytosol | 4.1.2.13 | SA29_RS07405 | -
FCLPA: L-fuculose 1-phosphate aldolase | L-Fuculose 1-phosphate ⇌ Dihydroxyacetone phosphate + (S)-lactaldehyde | cytosol | 4.1.2.17 | SA29_RS20685 or SA29_RS22885 | -
RMPA: Rhamnulose-1-phosphate aldolase | L-Rhamnulose 1-phosphate ⇌ Dihydroxyacetone phosphate + (S)-lactaldehyde | cytosol | 4.1.2.19 | SA29_RS17700 or WP_001179685.1 | -
TRIOK: Triokinase | ATP + D-Glyceraldehyde → ADP + Glyceraldehyde 3-phosphate + H+ | cytosol | 2.7.1.28 | SA29_RS17185 or WP_000706331.1 or SA29_RS21725 or SA29_RS20615 or WP_000706369.1 or WP_000706487.1 | -
XYLI2: xylose isomerase | D-glucose ⇌ D-Fructose | cytosol | 5.3.1.5 | (WP_001149561.1 or SA29_RS11805) or (WP_000790027.1 or SA29_RS15905) | -
ETLPT: ATP:erythritol 4-phosphotransferase | ATP + Erythritol ⇌ ADP + D-Erythritol 4-phosphate | cytosol | - | WP_000136808.1 or SA29_RS17495 | -
FBP26: Fructose-2, 6-Bisphosphate 2-Phosphatase | beta-D-fructofuranose 2,6-bisphosphate(4-) + H2O → D-Fructose 6-phosphate + phosphate | cytosol | 3.1.3.46 | SA29_RS13305 or SA29_RS17335 or SA29_RS17400 | -
FCI: L-fucose isomerase | L-fucose ⇌ L-fuculose | cytosol | 5.3.1.25 | WP_000724126.1 or SA29_RS20695 | -
FCLK: L-fuculokinase | ATP + L-fuculose → ADP + L-Fuculose 1-phosphate + H+ | cytosol | 2.7.1.51 | SA29_RS20700 or WP_000806795.1 | -
FK: Fucokinase | ATP + L-fucose → ADP + L-Fucose 1-phosphate + H+ | cytosol | 2.7.1.52 | WP_000091249.1 or SA29_RS24880 | -
MAN1PT2: Mannose-1-Phosphate Guanylyltransferase (GDP) | GDP + H+ + D-Mannose 1-phosphate → GDP-alpha-D-mannose(2-) + phosphate | cytosol | 2.7.7.22 | (SA29_RS13805 or SA29_RS11035) or (SA29_RS13805 or SA29_RS11035) | -
GMAND: GDP-D-Mannose Dehydratase | GDP-alpha-D-mannose(2-) → GDP-4-dehydro-6-deoxy-alpha-D-mannose(2-) + H2O | cytosol | 4.2.1.47 | WP_000048160.1 or SA29_RS23610 | -
GFUCS: GDP-L-Fucose Synthase | GDP-4-dehydro-6-deoxy-alpha-D-mannose(2-) + H+ + NADPH → GDP-L-fucose(2-) + NADP+ | cytosol | 1.1.1.271 | SA29_RS23615 | -
MANA4: Alpha-galactosidase (EC 3.2.1.22) | H2O + mannotriose (beta-1,4) ⇌ D-Galactose + Melibiose | cytosol | 3.2.1.22 | SA29_RS12090 | -
MNLOR: mannitol:NAD+ 1-oxidoreductase | D-Mannitol + NAD+ ⇌ H+ + D-Mannose + NADH | cytosol | - | WP_000965537.1 | -
HEX4: Hexokinase (D-Mannose:ATP) | ATP + D-Mannose → ADP + H+ + D-Mannose 6-phosphate | cytosol | 2.7.1.1, 2.7.1.7 | - | -
PMANM: Phosphomannomutase | D-Mannose 1-phosphate ⇌ D-Mannose 6-phosphate | cytosol | 5.4.2.8 | SA29_RS11040 or WP_001103634.1 | -
RMI: L-rhamnose isomerase | L-Rhamnose ⇌ L-Rhamnulose | cytosol | 5.3.1.14 | (SA29_RS17695 or WP_000211462.1) or (WP_000211462.1 or SA29_RS17695) | -
RMK: rhamnulokinase | ATP + L-Rhamnulose → ADP + H+ + L-Rhamnulose 1-phosphate | cytosol | 2.7.1.5 | SA29_RS17690 or WP_000143953.1 | -
SBTD_D2: D-Sorbitol Dehydrogenase (D-Fructose Producing) | NAD+ + D-glucitol → D-Fructose + H+ + NADH | cytosol | 1.1.1.14, 1.1.1.15 | - | -
SCALDOR: salicylaldehyde:NAD+ oxidoreductase | H2O + NAD+ + Salicylaldehyde ⇌ 2 H+ + NADH + Salicylic acid, o-Hydroxybenzoic acid | cytosol | - | WP_000799940.1 or WP_001289141.1 or SA29_RS10605 | -

Genes: WP_001520529.1, SA29_RS23825, WP_000350272.1, SA29_RS21400, WP_000844730.1, WP_000127031.1, WP_000830109.1, WP_000136808.1, SA29_RS17495, SA29_RS07405, SA29_RS13305, SA29_RS17335, SA29_RS17400, WP_000724126.1, SA29_RS20695, SA29_RS20700, WP_000806795.1, SA29_RS20685, SA29_RS22885, WP_000091249.1, SA29_RS24880, SA29_RS23615, WP_000048160.1, SA29_RS23610, SA29_RS17590, WP_024140341.1, SA29_RS18905, WP_031602417.1, SA29_RS21125, SA29_RS13805, SA29_RS11035, SA29_RS17570, WP_001170625.1, SA29_RS22295, SA29_RS12090, WP_000965537.1, SA29_RS11040, WP_001103634.1, SA29_RS17695, WP_000211462.1, SA29_RS17690, WP_000143953.1, SA29_RS17700, WP_001179685.1, SA29_RS19980, WP_000799940.1, WP_001289141.1, SA29_RS10605, SA29_RS17185, WP_000706331.1, SA29_RS21725, SA29_RS20615, WP_000706369.1, WP_000706487.1, WP_001149561.1, SA29_RS11805, WP_000790027.1, SA29_RS15905